Porphyrin and chlorophyll metabolism in Synechocystis sp. PCC 6803
Subsystem of Synechocystis sp. PCC 6803 (krotlkpt/syn6803), a genome-scale metabolic model of Synechocystis sp. PCC 6803. It holds 17 reactions and 22 genes.
The model file names no subsystems; reactions are grouped by the subsystem or pathway that their identifiers have in BiGG, VMH, KEGG or MetaCyc, so a group may be only a fragment of its pathway.

1. VT0004, EC 2.1.1.131
   S-Adenosyl-L-methionine_cyt + Precorrin 3B_cyt -> S-Adenosyl-L-homocysteine_cyt + Precorrin 4_cyt  (cytosol)
   Genes: slr0969
   KEGG R05180; MetaNetX MNXR189535

2. VT0005, EC 2.1.1.133
   Precorrin 4_cyt + S-Adenosyl-L-methionine_cyt -> Precorrin 5_cyt + S-Adenosyl-L-homocysteine_cyt  (cytosol)
   Genes: slr0239
   KEGG R05181; MetaNetX MNXR151725, MNXR151726

3. VT0008, EC 2.1.1.132
   2 S-Adenosyl-L-methionine_cyt + Precorrin 6Y_cyt -> CO2_cyt + Precorrin 8X_cyt + 2 S-Adenosyl-L-homocysteine_cyt  (cytosol)
   Genes: sll0099 or slr1368
   KEGG R05149; MetaNetX MNXR149154, MNXR149153

4. CP0010, EC 1.3.3.4
   3 Oxygen_cyt + Protoporphyrinogen IX_cyt -> Protoporphyrin_cyt + 3 H2O2_cyt  (cytosol)
   Genes: sll1237 or slr1790
   KEGG R03222; MetaNetX MNXR103132

5. CP0011, EC 6.6.1.1
   Magnesium_cyt + Protoporphyrin_cyt + ATP_cyt + H2O_cyt -> 2 H+_cyt + Magnesium protoporphyrin_cyt + Orthophosphate_cyt + ADP_cyt  (cytosol)
   Genes: slr1030 and slr1055 and slr1777
   KEGG R03877; MetaNetX MNXR145691, MNXR145692

6. CP0016, EC 1.3.1.75
   Divinylprotochlorophyllide_cyt + NADPH_cyt + H+_cyt -> Protochlorophyllide_cyt + NADP+_cyt  (cytosol)
   Genes: slr1923
   KEGG R06896; MetaNetX MNXR151369, MNXR151370

7. VT0007, EC 1.3.1.54
   NADP+_cyt + Precorrin 6Y_cyt <-> Precorrin 6X_cyt + H+_cyt + NADPH_cyt  (cytosol)
   Genes: slr0252
   KEGG R05150; MetaNetX MNXR151728, MNXR151729

8. CP0014, EC 1.14.13.81
   13(1)-Hydroxy-magnesium-protoporphyrin IX 13-monomethyl ester_cyt + Oxygen_cyt + H+_cyt + NADPH_cyt -> 13(1)-Oxo-magnesium-protoporphyrin IX 13-monomethyl ester_cyt + NADP+_cyt + 2 H2O_cyt  (cytosol)
   Genes: slr0905 or (sll1214 and slr1780) or (sll1874 and slr1780)
   KEGG R06266; MetaNetX MNXR101719

9. CP0005, EC 2.5.1.61
   H2O_cyt + 4 Porphobilinogen_cyt -> 4 NH3_cyt + Hydroxymethylbilane_cyt  (cytosol)
   Genes: slr1887
   KEGG R00084; MetaNetX MNXR100658

10. CP0015, EC 1.14.13.81
   NADPH_cyt + Oxygen_cyt + H+_cyt + 13(1)-Oxo-magnesium-protoporphyrin IX 13-monomethyl ester_cyt -> Divinylprotochlorophyllide_cyt + 2 H2O_cyt + NADP+_cyt  (cytosol)
   Genes: slr0905 or (sll1214 and slr1780) or (sll1874 and slr1780)
   KEGG R06267; MetaNetX MNXR145688, MNXR145689

11. CP0017, EC 1.3.1.33
   NADPH_cyt + H+_cyt + Protochlorophyllide_cyt -> NADP+_cyt + Chlorophyllide_cyt  (cytosol)
   Genes: slr0506
   KEGG R03845; MetaNetX MNXR146095, MNXR148407

12. CP0019, EC 2.5.1.62
   Phytyl diphosphate_cyt + Chlorophyllide_cyt -> Chlorophyll a_cyt + Diphosphate_cyt  (cytosol)
   Genes: slr0056
   KEGG R06284; MetaNetX MNXR153193, MNXR192198

13. VT0013, EC 2.5.1.17
   ATP_cyt + H+_cyt + Cob(I)yrinate a,c diamide_cyt -> Triphosphate_cyt + Adenosyl cobyrinate a,c diamide_cyt  (cytosol)
   Genes: slr0260
   KEGG R05220; MetaNetX MNXR149175, MNXR96982

14. HE0005, EC 1.3.7.5
   4 Reduced ferredoxin_cyt + Biliverdin_cyt + 4 H+_cyt -> 4 Oxidized ferredoxin_cyt + (3Z)-Phycocyanobilin_cyt  (cytosol)
   Genes: slr0116
   KEGG R05817; MetaNetX MNXR109855

15. CP0013, EC 1.14.13.81
   Magnesium protoporphyrin monomethyl ester_cyt + Oxygen_cyt + H+_cyt + NADPH_cyt -> 13(1)-Hydroxy-magnesium-protoporphyrin IX 13-monomethyl ester_cyt + NADP+_cyt + H2O_cyt  (cytosol)
   Genes: slr0905 or (sll1214 and slr1780) or (sll1874 and slr1780)
   KEGG R06265; MetaNetX MNXR145695, MNXR145697

16. CP0012, EC 2.1.1.11
   Magnesium protoporphyrin_cyt + S-Adenosyl-L-methionine_cyt -> S-Adenosyl-L-homocysteine_cyt + Magnesium protoporphyrin monomethyl ester_cyt  (cytosol)
   Genes: slr0525
   KEGG R04237; MetaNetX MNXR145698, MNXR145699

17. VT0002, EC 2.1.1.130
   Precorrin 2_cyt + S-Adenosyl-L-methionine_cyt -> Precorrin 3A_cyt + S-Adenosyl-L-homocysteine_cyt  (cytosol)
   Genes: slr1879
   KEGG R03948; MetaNetX MNXR189776